One subsystem of AGORA2 Escherichia coli O111 H8 str CFSAN001632, a genome-scale metabolic model of Escherichia coli O111 H8 str CFSAN001632, version 2.01: 36 reactions and 37 genes.

reaction | equation | compartment | EC | gene rule | PMID
5-deoxyadenosine nuclosidase | 5-Deoxyadenosine + Water -> 5-deoxyribose + Adenine | cytosol | - | - | -
Trans-aconitate methyltransferase | trans-Aconitate + S-Adenosyl-L-methionine -> E-3-carboxy-2-pentenedioate 6-methyl ester + S-Adenosyl-L-homocysteine | cytosol | 2.1.1.144 | CFSAN001632_RS21140 | -
acetylornithine transaminase | N(2)-acetyl-L-ornithine + 2-Oxoglutarate <-> 2-acetamido-5-oxopentanoate + L-glutamate | cytosol | 2.6.1.11 | 1232154.3.4008_7.peg | -
glutamate 5-kinase | ATP + L-glutamate -> ADP + L-Glutamate 5-phosphate | cytosol | 2.7.2.11 | 1232154.3.2029.peg | -
Glutamate-5-semialdehyde dehydrogenase, reversible | L-Glutamate 5-phosphate + proton + Nicotinamide adenine dinucleotide phosphate - reduced <-> L-Glutamate 5-semialdehyde + Nicotinamide adenine dinucleotide phosphate + hydrogenphosphate | cytosol | 1.2.1.41 | 1232154.3.2028.peg | -
ornithine transacetylase | N(2)-acetyl-L-ornithine + L-glutamate <-> N-acetyl-L-glutamate(2-) + Ornithine | cytosol | 2.3.1.35 | 1232154.3.4009.peg | -
acetylglutamate kinase | N-acetyl-L-glutamate(2-) + ATP -> N-acetyl-L-gamma-glutamyl phosphate(3-) + ADP | cytosol | 2.7.2.8 | CFSAN001632_RS06825 | -
Adenosylmethionine Decarboxylase | S-Adenosyl-L-methionine + proton -> S-Adenosylmethioninamine + Carbon dioxide | cytosol | 4.1.1.50 | CFSAN001632_RS00510 | -
allophanate hydrolase | Allophanate + Water + 3 proton -> 2 Carbon dioxide + 2 Ammonium | cytosol | 3.5.1.54 | CFSAN001632_RS12390 and CFSAN001632_RS12385 | -
amidase | 4-Guanidinobutanamide + Water -> 4-Guanidinobutanoate + Ammonium | cytosol | 3.5.1.4 | CFSAN001632_RS20875 | -
amidase | Water + 2-Phenylacetamide -> Ammonium + phenylacetate | cytosol | 3.5.1.4 | CFSAN001632_RS20875 | -
amidase | Acetamide + Water -> Acetate + Ammonium | cytosol | 3.5.1.4 | CFSAN001632_RS20875 | -
amidase | Acrylamide + Water -> acrylate + Ammonium | cytosol | 3.5.1.4 | CFSAN001632_RS20875 | -
arginine decarboxylase | L-arginine + proton -> agmatinium(2+) + Carbon dioxide | cytosol | 4.1.1.19 | CFSAN001632_RS06305 or CFSAN001632_RS03990 | -
agmatinase | agmatinium(2+) + Water -> Putrescine + Urea | cytosol | 3.5.3.11 | CFSAN001632_RS04000 | -
Putrescine Transaminase | 2-Oxoglutarate + Putrescine -> 4-Aminobutanal + L-glutamate | cytosol | 2.6.1.29 | CFSAN001632_RS18815 | -
urease | Water + 2 proton + Urea -> Carbon dioxide + 2 Ammonium | cytosol | 3.5.1.5 | (CFSAN001632_RS22835 and CFSAN001632_RS22830 and CFSAN001632_RS22840) or (CFSAN001632_RS22825 and CFSAN001632_RS22850 and CFSAN001632_RS22845 and CFSAN001632_RS22855) | -
Arginine succinyltransferase | L-arginine + Succinyl-CoA -> Coenzyme A + proton + N2-Succinyl-L-arginine | cytosol | 2.3.1.109 | CFSAN001632_RS10095 | -
Succinylarginine dihydrolase | 2 Water + 2 proton + N2-Succinyl-L-arginine -> Carbon dioxide + 2 Ammonium + N2-Succinyl-L-ornithine | cytosol | 2.6.1.69 | CFSAN001632_RS10105 | -
Succinylornithine transaminase | 2-Oxoglutarate + N2-Succinyl-L-ornithine -> L-glutamate + N2-Succinyl-L-glutamate 5-semialdehyde | cytosol | 2.6.1.81 | CFSAN001632_RS10090 | -
Succinylglutamic semialdehyde dehydrogenase | Water + Nicotinamide adenine dinucleotide + N2-Succinyl-L-glutamate 5-semialdehyde -> 2 proton + Nicotinamide adenine dinucleotide - reduced + N2-Succinyl-L-glutamate | cytosol | 1.2.1.71 | CFSAN001632_RS10100 | -
Succinylglutamate desuccinylase | Water + N2-Succinyl-L-glutamate -> L-glutamate + Succinate | cytosol | 3.5.1.96 | CFSAN001632_RS10110 | -
Carbamate kinase | ATP + Carbon dioxide + Ammonium -> ADP + Carbamoyl phosphate + 2 proton | cytosol | - | CFSAN001632_RS14085 or CFSAN001632_RS14640 | -
L-Erythro-4-Hydroxyglutamate:2-Oxoglutarate Aminotransferase | 2-Oxoglutarate + erythro-4-hydroxy-L-glutamate(1-) -> 4-hydroxy-2-oxoglutarate(2-) + L-glutamate | cytosol | 2.6.1.1 | CFSAN001632_RS20170 | -
2-dehydro-3-deoxy-phosphogluconate aldolase | 4-hydroxy-2-oxoglutarate(2-) <-> glyoxylate + Pyruvate | cytosol | 4.1.2.14 | (CFSAN001632_RS16405 or CFSAN001632_RS04035) and CFSAN001632_RS16405 | -
gamma-glutamyl-gamma aminobutyric acid dehydrogenase | gamma-glutamyl-gamma-butyraldehyde + Water + Nicotinamide adenine dinucleotide phosphate <-> gamma-glutamyl-gamma aminobutyric acid + 2 proton + Nicotinamide adenine dinucleotide phosphate - reduced | cytosol | 1.2.1.- | CFSAN001632_RS15265 | -
Gamma-glutamyl-gamma aminobutyric acid dehydrogenase, NAD | gamma-glutamyl-gamma-butyraldehyde + Water + Nicotinamide adenine dinucleotide <-> gamma-glutamyl-gamma aminobutyric acid + 2 proton + Nicotinamide adenine dinucleotide - reduced | cytosol | 1.2.1.- | CFSAN001632_RS15265 | -
methylthioadenosine nucleosidase | 5-Methylthioadenosine + Water -> 5-Methylthio-D-ribose + Adenine | cytosol | 3.2.2.16 | CFSAN001632_RS00320 and CFSAN001632_RS00320 | -
L-ProlineNADP+ 5-oxidoreductase | Nicotinamide adenine dinucleotide phosphate + L-proline <-> 1-Pyrroline-5-carboxylate + 2 proton + Nicotinamide adenine dinucleotide phosphate - reduced | cytosol | 1.5.1.2 | CFSAN001632_RS24075 | -
L-ProlineNAD+ 5-Oxidoreductase | Nicotinamide adenine dinucleotide + L-proline -> 1-Pyrroline-5-carboxylate + 2 proton + Nicotinamide adenine dinucleotide - reduced | cytosol | 1.5.1.2, 1.5.99.8 | CFSAN001632_RS24075 | -
Proline Dehydrogenase | Flavin adenine dinucleotide oxidized + L-proline -> 1-Pyrroline-5-carboxylate + Flavin adenine dinucleotide reduced + proton | cytosol | 1.5.-.-, 1.5.99.8 | CFSAN001632_RS18510 | -
Proline dehydrogenase (trans-4-Hydroxy-L-proline) | trans-4-hydroxy-L-proline + Flavin adenine dinucleotide oxidized <-> L-1-Pyrroline-3-hydroxy-5-carboxylate + Flavin adenine dinucleotide reduced + proton | cytosol | 1.5.99.8 | CFSAN001632_RS18510 | -
Glutathionylspermidine amidase | Glutathionylspermidine + Water -> Reduced glutathione + Spermidine | cytosol | 3.5.1.78 | CFSAN001632_RS19195 | -
Glutathionylspermidine synthetase | ATP + Reduced glutathione + Spermidine -> ADP + Glutathionylspermidine + proton + hydrogenphosphate | cytosol | 6.3.1.8 | CFSAN001632_RS19195 | -
Spermidine acetyltransferase | Acetyl-CoA + Spermidine -> N(1)-acetylspermidinium(2+) + Coenzyme A + proton | cytosol | 2.3.1.57 | CFSAN001632_RS13320 | -
Spermidine acetyltransferase (N8) | Acetyl-CoA + Spermidine -> Coenzyme A + proton + N(8)-acetylspermidinium(2+) | cytosol | 2.3.1.57, 2.6.1.29 | CFSAN001632_RS13320 | -

Genes: CFSAN001632_RS06825, CFSAN001632_RS21140, 1232154.3.4008_7.peg, CFSAN001632_RS00510, CFSAN001632_RS04000, CFSAN001632_RS12390, CFSAN001632_RS12385, CFSAN001632_RS20875, CFSAN001632_RS06305, CFSAN001632_RS03990, CFSAN001632_RS10095, CFSAN001632_RS14085, CFSAN001632_RS14640, CFSAN001632_RS16405, CFSAN001632_RS04035, CFSAN001632_RS20170, 1232154.3.2028.peg, CFSAN001632_RS15265, 1232154.3.2029.peg, CFSAN001632_RS19195, CFSAN001632_RS00320, 1232154.3.4009.peg, CFSAN001632_RS24075, CFSAN001632_RS18510, CFSAN001632_RS18815, CFSAN001632_RS10105, CFSAN001632_RS10110, CFSAN001632_RS10100, CFSAN001632_RS10090, CFSAN001632_RS13320, CFSAN001632_RS22835, CFSAN001632_RS22830, CFSAN001632_RS22840, CFSAN001632_RS22825, CFSAN001632_RS22850, CFSAN001632_RS22845, CFSAN001632_RS22855

Subsystem: Arginine and proline metabolism